Organism: Rattus norvegicus
Category: Metabolic

Steps:
1. NADH + Dihydroxyacetone phosphate + Hydrogen Ion => NAD + Glycerol 3-phosphate; catalyst: Glycerol-3-phosphate dehydrogenase [NAD(+)], cytoplasmic (Gpd1l)
2. Eicosanoyl-CoA + Glycerol 3-phosphate => Coenzyme A + LPA(20:0/0:0); catalyst: Glycerol-3-phosphate acyltransferase 2, mitochondrial (Gpat2)
3. Transport: LPA(20:0/0:0) [Mitochondrial Outer Membrane] => LPA(20:0/0:0) [Endoplasmic Reticulum Membrane]
4. LPA(20:0/0:0) + Palmityl-CoA => Coenzyme A + PA(20:0/16:0); catalyst: 1-acylglycerol-3-phosphate O-acyltransferase 1
5. Water + PA(20:0/16:0) => DG(20:0/16:0/0:0) + Phosphate; catalyst: Lipin 2
6. DG(20:0/16:0/0:0) + Anteisopentacosanoyl-CoA => Coenzyme A + TG(20:0/16:0/a-25:0); catalyst: Diacylglycerol O-acyltransferase (Dgat1)

Linked pathways:
Glycolysis via Dihydroxyacetone phosphate

Proteins:
Glycerol-3-phosphate dehydrogenase [NAD(+)] (Gpd1l, D3ZAP9); Glycerol-3-phosphate acyltransferase 2, mitochondrial (Gpat2, D3ZI76); 1-acylglycerol-3-phosphate O-acyltransferase 1; Lipin 2; Diacylglycerol O-acyltransferase 1 (Dgat1, Q9ERM3)

Metabolites:
Anteisopentacosanoyl-CoA; Coenzyme A; DG(20:0/16:0/0:0); Dihydroxyacetone phosphate; Eicosanoyl-CoA; Glycerol 3-phosphate; Hydrogen Ion; LPA(20:0/0:0); NAD; NADH; PA(20:0/16:0); Palmityl-CoA; Phosphate; TG(20:0/16:0/a-25:0); Water

Summary:
A triglyceride (TG, triacylglycerol, TAG, or triacylglyceride) is an ester derived from glycerol and three fatty acids. Triglycerides are the main constituents of body fat in humans and other animals, as well as vegetable fat. They are also present in the blood to enable the bidirectional transference of adipose fat and blood glucose from the liver, and are a major component of human skin oils (Wikipedia). De novo biosynthesis of triglycerides is also known as the phosphatidic acid pathway, and it is mainly associated with the liver and adipose tissue. All membrane-localized enzymes are coloured dark green in the image. First, dihydroxyacetone phosphate (or glycerone phosphate) from glycolysis is used by the cytosolic enzyme glycerol-3-phosphate dehydrogenase [NAD(+)] to synthesize sn-glycerol 3-phosphate. Second, the mitochondrial outer membrane enzyme glycerol-3-phosphate acyltransferase esterifies an acyl-group to the sn-1 position of sn-glycerol 3-phosphate to form 1-acyl-sn-glycerol 3-phosphate (lysophosphatidic acid or LPA). The next three steps are localized to the endoplasmic reticulum membrane. The enzyme 1-acyl-sn-glycerol-3-phosphate acyltransferase converts LPA into phosphatidic acid (1,2-diacyl-sn-glycerol 3-phosphate) by esterifying an acyl-group to the sn-2 position of the glycerol backbone. Next, magnesium-dependent phosphatidate phosphatase catalyzes the conversion of phosphatidic acid into diacylglycerol. Last, the enzyme diacylglycerol O-acyltransferase synthesizes triacylglycerol from diacylglycerol and a fatty acyl-CoA.

Pathway: De Novo Triacylglycerol Biosynthesis TG(20:0/16:0/a-25:0) (SMP0105451, PW106492)